AGORA2 Streptococcus infantis X: Butanoate metabolism
Organism: Streptococcus infantis X
3 reactions and 7 genes.

- (S)-2-Acetolactate + H+ -> (R)-Acetoin + CO2 in the cytosol. acetolactate decarboxylase (EC 4.1.1.5), encoded by HMPREF1124_RS05850 or WP_025170338.1.
- (R)-Acetoin + CoA + NAD+ <-> Acetaldehyde + Acetyl-CoA + H+ + NADH in the cytosol. acetoin dehydrogenase complex (EC 2.3.1.190), encoded by HMPREF1124_RS06890 and HMPREF1124_RS06885 and HMPREF1124_RS06875 and HMPREF1124_RS06880.
- R R 2 3 Butanediol + NAD+ <-> (R)-Acetoin + H+ + NADH in the cytosol. R R butanediol dehydrogenase (EC 1.1.1.4), encoded by HMPREF1124_RS10520.